# Peptidoglycan biosynthesis - Calothrix sp. PCC 6303
KEGG pathway calt00550
Organism: Calothrix sp. PCC 6303 (Prokaryotes > Bacteria > Cyanobacteriota > Calothrix)
Derived from the reference map by orthology, which does not show that the pathway is active here.
Class: Metabolism > Glycan biosynthesis and metabolism

[Reactions]
  UDP-N-acetyl-alpha-D-glucosamine => UDP-N-acetyl-3-(1-carboxyvinyl)-D-glucosamine. Phosphoenolpyruvate + UDP-N-acetyl-alpha-D-glucosamine <=> UDP-N-acetyl-3-(1-carboxyvinyl)-D-glucosamine + Orthophosphate (R00660, EC 2.5.1.7). Catalysed by UDP-N-acetylglucosamine 1-carboxyvinyltransferase: Cal6303_4909.
  UDP-N-acetyl-3-(1-carboxyvinyl)-D-glucosamine => UDP-N-acetylmuramate. UDP-N-acetylmuramate + NAD+ <=> UDP-N-acetyl-3-(1-carboxyvinyl)-D-glucosamine + NADH + H+ (R03191, EC 1.3.1.98). Catalysed by UDP-N-acetylmuramate dehydrogenase: Cal6303_4013.
  UDP-N-acetylmuramate => UDP-N-acetylmuramoyl-L-alanine. ATP + UDP-N-acetylmuramate + L-Alanine <=> ADP + Orthophosphate + UDP-N-acetylmuramoyl-L-alanine (R03193, EC 6.3.2.8). Catalysed by UDP-N-acetylmuramate--alanine ligase: Cal6303_4014.
  UDP-N-acetylmuramoyl-L-alanine => UDP-N-acetylmuramoyl-L-alanyl-D-glutamate. ATP + UDP-N-acetylmuramoyl-L-alanine + D-Glutamate <=> ADP + Orthophosphate + UDP-N-acetylmuramoyl-L-alanyl-D-glutamate (R02783, EC 6.3.2.9). Catalysed by UDP-N-acetylmuramoylalanine--D-glutamate ligase: Cal6303_4749.
  UDP-N-acetylmuramoyl-L-alanyl-gamma-D-glutamyl-L-lysine + D-Alanyl-D-alanine => UDPMurNAc(oyl-L-Ala-D-gamma-Glu-L-Lys-D-Ala-D-Ala). ATP + UDP-N-acetylmuramoyl-L-alanyl-gamma-D-glutamyl-L-lysine + D-Alanyl-D-alanine <=> ADP + Orthophosphate + UDPMurNAc(oyl-L-Ala-D-gamma-Glu-L-Lys-D-Ala-D-Ala) (R04573, EC 6.3.2.10). Catalysed by UDP-N-acetylmuramoyl-tripeptide--D-alanyl-D-alanine ligase: Cal6303_3662.
  UDPMurNAc(oyl-L-Ala-D-gamma-Glu-L-Lys-D-Ala-D-Ala) + di-trans,poly-cis-Undecaprenyl phosphate => MurAc(oyl-L-Ala-D-gamma-Glu-L-Lys-D-Ala-D-Ala)-diphospho-undecaprenol. UDPMurNAc(oyl-L-Ala-D-gamma-Glu-L-Lys-D-Ala-D-Ala) + di-trans,poly-cis-Undecaprenyl phosphate <=> UMP + MurAc(oyl-L-Ala-D-gamma-Glu-L-Lys-D-Ala-D-Ala)-diphospho-undecaprenol (R05629, EC 2.7.8.13). Catalysed by phospho-N-acetylmuramoyl-pentapeptide-transferase: Cal6303_5509.
  MurAc(oyl-L-Ala-D-gamma-Glu-L-Lys-D-Ala-D-Ala)-diphospho-undecaprenol => Undecaprenyl-diphospho-N-acetylmuramoyl-(N-acetylglucosamine)-L-alanyl-gamma-D-glutamyl-L-lysyl-D-alanyl-D-alanine. MurAc(oyl-L-Ala-D-gamma-Glu-L-Lys-D-Ala-D-Ala)-diphospho-undecaprenol + UDP-N-acetyl-alpha-D-glucosamine <=> Undecaprenyl-diphospho-N-acetylmuramoyl-(N-acetylglucosamine)-L-alanyl-gamma-D-glutamyl-L-lysyl-D-alanyl-D-alanine + UDP (R05662, EC 2.4.1.227). Catalysed by UDP-N-acetylglucosamine--N-acetylmuramyl-(pentapeptide) pyrophosphoryl-undecaprenol N-acetylglucosamine transferase: Cal6303_5047.
  Undecaprenyl-diphospho-N-acetylmuramoyl-(N-acetylglucosamine)-L-alanyl-gamma-D-glutamyl-L-lysyl-D-alanyl-D-alanine => Undecaprenyl-diphospho-N-acetylmuramoyl-(N-acetylglucosamine)-L-alanyl-D-isoglutaminyl-L-lysyl-D-alanyl-D-alanine. ATP + Undecaprenyl-diphospho-N-acetylmuramoyl-(N-acetylglucosamine)-L-alanyl-gamma-D-glutamyl-L-lysyl-D-alanyl-D-alanine + Ammonia <=> ADP + Orthophosphate + Undecaprenyl-diphospho-N-acetylmuramoyl-(N-acetylglucosamine)-L-alanyl-D-isoglutaminyl-L-lysyl-D-alanyl-D-alanine (R05030, EC 6.3.5.13). Catalysed by lipid II isoglutaminyl synthase (glutamine-hydrolysing): Cal6303_1415; lipid II isoglutaminyl synthase (glutamine-hydrolysing): Cal6303_1413.
  UDP-N-acetylmuramoyl-L-alanyl-D-glutamate => UDP-N-acetylmuramoyl-L-alanyl-gamma-D-glutamyl-meso-2,6-diaminopimelate. ATP + UDP-N-acetylmuramoyl-L-alanyl-D-glutamate + meso-2,6-Diaminoheptanedioate <=> ADP + Orthophosphate + UDP-N-acetylmuramoyl-L-alanyl-gamma-D-glutamyl-meso-2,6-diaminopimelate (R02788, EC 6.3.2.13). Catalysed by UDP-N-acetylmuramoyl-L-alanyl-D-glutamate--2,6-diaminopimelate ligase: Cal6303_2974.
  UDP-N-acetylmuramoyl-L-alanyl-gamma-D-glutamyl-meso-2,6-diaminopimelate + D-Alanyl-D-alanine => UDP-N-acetylmuramoyl-L-alanyl-D-glutamyl-6-carboxy-L-lysyl-D-alanyl-D-alanine. ATP + UDP-N-acetylmuramoyl-L-alanyl-gamma-D-glutamyl-meso-2,6-diaminopimelate + D-Alanyl-D-alanine <=> ADP + Orthophosphate + UDP-N-acetylmuramoyl-L-alanyl-D-glutamyl-6-carboxy-L-lysyl-D-alanyl-D-alanine (R04617, EC 6.3.2.10). Catalysed by UDP-N-acetylmuramoyl-tripeptide--D-alanyl-D-alanine ligase: Cal6303_3662.
  UDP-N-acetylmuramoyl-L-alanyl-D-glutamyl-6-carboxy-L-lysyl-D-alanyl-D-alanine + di-trans,poly-cis-Undecaprenyl phosphate => Undecaprenyl-diphospho-N-acetylmuramoyl-L-alanyl-D-glutamyl-meso-2,6-diaminopimeloyl-D-alanyl-D-alanine. UDP-N-acetylmuramoyl-L-alanyl-D-glutamyl-6-carboxy-L-lysyl-D-alanyl-D-alanine + di-trans,poly-cis-Undecaprenyl phosphate <=> UMP + Undecaprenyl-diphospho-N-acetylmuramoyl-L-alanyl-D-glutamyl-meso-2,6-diaminopimeloyl-D-alanyl-D-alanine (R05630, EC 2.7.8.13). Catalysed by phospho-N-acetylmuramoyl-pentapeptide-transferase: Cal6303_5509.
  Undecaprenyl-diphospho-N-acetylmuramoyl-L-alanyl-D-glutamyl-meso-2,6-diaminopimeloyl-D-alanyl-D-alanine => Undecaprenyl-diphospho-N-acetylmuramoyl-(N-acetylglucosamine)-L-alanyl-D-glutamyl-meso-2,6-diaminopimeloyl-D-alanyl-D-alanine. Undecaprenyl-diphospho-N-acetylmuramoyl-L-alanyl-D-glutamyl-meso-2,6-diaminopimeloyl-D-alanyl-D-alanine + UDP-N-acetyl-alpha-D-glucosamine <=> Undecaprenyl-diphospho-N-acetylmuramoyl-(N-acetylglucosamine)-L-alanyl-D-glutamyl-meso-2,6-diaminopimeloyl-D-alanyl-D-alanine + UDP (R05032, EC 2.4.1.227). Catalysed by UDP-N-acetylglucosamine--N-acetylmuramyl-(pentapeptide) pyrophosphoryl-undecaprenol N-acetylglucosamine transferase: Cal6303_5047.
  UDP-N-acetyl-3-(1-carboxyvinyl)-D-glucosamine => UDP-N-acetylmuramate. UDP-N-acetylmuramate + NADP+ <=> UDP-N-acetyl-3-(1-carboxyvinyl)-D-glucosamine + NADPH + H+ (R03192, EC 1.3.1.98). Catalysed by UDP-N-acetylmuramate dehydrogenase: Cal6303_4013.
  D-Alanine <=> D-Alanyl-D-alanine. ATP + 2 D-Alanine <=> ADP + Orthophosphate + D-Alanyl-D-alanine (R01150, EC 6.3.2.4). Catalysed by D-alanine-D-alanine ligase: Cal6303_1959, Cal6303_3577.
  trans,trans-Farnesyl diphosphate => di-trans,poly-cis-Undecaprenyl diphosphate. trans,trans-Farnesyl diphosphate + 8 Isopentenyl diphosphate <=> di-trans,poly-cis-Undecaprenyl diphosphate + 8 Diphosphate (R06447, EC 2.5.1.31). Catalysed by undecaprenyl diphosphate synthase: Cal6303_5305.
  di-trans,poly-cis-Undecaprenyl diphosphate => di-trans,poly-cis-Undecaprenyl phosphate. di-trans,poly-cis-Undecaprenyl diphosphate + H2O <=> di-trans,poly-cis-Undecaprenyl phosphate + Orthophosphate (R05627, EC 3.6.1.27). Catalysed by undecaprenyl-diphosphatase: Cal6303_4655.

[Other genes on the map]
  Cal6303_5278: penicillin-binding protein, 1A family [K05366; EC 2.4.99.28, 3.4.16.4]
  Cal6303_5099: penicillin-binding protein, 1A family [K05366; EC 2.4.99.28, 3.4.16.4]
  Cal6303_5623: peptidoglycan glycosyltransferase [K05515; EC 3.4.16.4]
  Cal6303_5339: Peptidoglycan glycosyltransferase [K03587; EC 3.4.16.4]
  Cal6303_0196: peptidase S13 D-Ala-D-Ala carboxypeptidase C [K07259; EC 3.4.16.4, 3.4.21.-]
  Cal6303_3277: D-alanyl-D-alaninecarboxypeptidase/D-alanyl-D-al anine-endopeptidase [K07259; EC 3.4.16.4, 3.4.21.-]
  Cal6303_0981: D-Ala-D-Ala carboxypeptidase [K07260; EC 3.4.17.14]
